Ochrobactrum_A_rhizosphaerae_MAG_03_testmultiplegenomes (TheMEMOLab/SalmonMicrobialGenomeAtlas_SMGA): Pyruvate metabolism
Organism: an organism or community that the file does not name
7 reactions and 10 genes.
The model file names no subsystems; reactions are grouped by the subsystem or pathway that their identifiers have in BiGG, VMH, KEGG or MetaCyc, so a group may be only a fragment of its pathway.

reaction | equation | compartment | EC | gene rule | PMID
R_rxn00330: acetyl CoA glyoxylate C acetyltransferase thioester hydrolysing carboxymethyl forming | H2O + Glyoxylate + Acetyl-CoA → H+ + Coenzyme A + L-Malate | cytosol | 2.3.3.9, 4.1.3.2 | Ochrobactrum_A_rhizosphaerae_MAG_03__testmultiplegenomes.RAST.CDS.127 | -
R_rxn01053: S lactaldehyde NAD plus oxidoreductase | H2O + Nicotinamide adenine dinucleotide + L-Lactaldehyde ⇌ 2 H+ + Nicotinamide adenine dinucleotide - reduced + L-Lactate | cytosol | 1.2.1.-, 1.2.1.21, 1.2.1.22 | Ochrobactrum_A_rhizosphaerae_MAG_03__testmultiplegenomes.RAST.CDS.2551 or Ochrobactrum_A_rhizosphaerae_MAG_03__testmultiplegenomes.RAST.CDS.1590 | -
R_rxn01274: S Lactoylglutathione hydrolase | H2O + lgt_S → H+ + D-Lactate + Reduced glutathione | cytosol | 3.1.2.6 | Ochrobactrum_A_rhizosphaerae_MAG_03__testmultiplegenomes.RAST.CDS.2464 or Ochrobactrum_A_rhizosphaerae_MAG_03__testmultiplegenomes.RAST.CDS.2010 | -
R_rxn01834: S Lactoylglutathione methylglyoxal lyase isomerizing | lgt_S ⇌ Reduced glutathione + Methylglyoxal | cytosol | 4.4.1.5 | Ochrobactrum_A_rhizosphaerae_MAG_03__testmultiplegenomes.RAST.CDS.2735 or Ochrobactrum_A_rhizosphaerae_MAG_03__testmultiplegenomes.RAST.CDS.506 | -
R_rxn01831: Lactaldehyde NAD plus oxidoreductase | Nicotinamide adenine dinucleotide + D-Lactaldehyde ⇌ H+ + Nicotinamide adenine dinucleotide - reduced + Methylglyoxal | cytosol | 1.1.1.21, 1.1.1.78, 1.1.1.79 | Ochrobactrum_A_rhizosphaerae_MAG_03__testmultiplegenomes.RAST.CDS.2810 or Ochrobactrum_A_rhizosphaerae_MAG_03__testmultiplegenomes.RAST.CDS.2810 | -
R_rxn00146: Lactate ferricytochrome c 2 oxidoreductase | 2 Ferricytochrome c-553 + D-Lactate ⇌ 2 H+ + Pyruvate + 2 Ferrocytochrome c-553 | cytosol | 1.1.2.4 | Ochrobactrum_A_rhizosphaerae_MAG_03__testmultiplegenomes.RAST.CDS.2430 | -
R_rxn00151: ATP pyruvate phosphate phosphotransferase | ATP + Phosphate + Pyruvate → 2 H+ + Diphosphate + AMP + Phosphoenolpyruvate | cytosol | 2.7.9.1 | Ochrobactrum_A_rhizosphaerae_MAG_03__testmultiplegenomes.RAST.CDS.3642 | -

Genes: Ochrobactrum_A_rhizosphaerae_MAG_03__testmultiplegenomes.RAST.CDS.2430, Ochrobactrum_A_rhizosphaerae_MAG_03__testmultiplegenomes.RAST.CDS.3642, Ochrobactrum_A_rhizosphaerae_MAG_03__testmultiplegenomes.RAST.CDS.127, Ochrobactrum_A_rhizosphaerae_MAG_03__testmultiplegenomes.RAST.CDS.2551, Ochrobactrum_A_rhizosphaerae_MAG_03__testmultiplegenomes.RAST.CDS.1590, Ochrobactrum_A_rhizosphaerae_MAG_03__testmultiplegenomes.RAST.CDS.2464, Ochrobactrum_A_rhizosphaerae_MAG_03__testmultiplegenomes.RAST.CDS.2010, Ochrobactrum_A_rhizosphaerae_MAG_03__testmultiplegenomes.RAST.CDS.2810, Ochrobactrum_A_rhizosphaerae_MAG_03__testmultiplegenomes.RAST.CDS.2735, Ochrobactrum_A_rhizosphaerae_MAG_03__testmultiplegenomes.RAST.CDS.506